# Phenylalanine, tyrosine and tryptophan biosynthesis - Salmonella enterica subsp. enterica serovar Newport USMARC-S3124.1
KEGG pathway senn00400
Organism: Salmonella enterica subsp. enterica serovar Newport USMARC-S3124.1 (Prokaryotes > Bacteria > Enterobacteria > Salmonella)
The steps and any description are KEGG's general ones. This genome's genes are matched to them by orthology.
Class: Metabolism > Amino acid metabolism

[Shikimate pathway, phosphoenolpyruvate + erythrose-4P => chorismate (module M00022, complete in this genome)]
(1) Phosphoenolpyruvate + D-Erythrose 4-phosphate => 2-Dehydro-3-deoxy-D-arabino-heptonate 7-phosphate. Phosphoenolpyruvate + D-Erythrose 4-phosphate + H2O <=> 2-Dehydro-3-deoxy-D-arabino-heptonate 7-phosphate + Orthophosphate (R01826, EC 2.5.1.54). Catalysed by 3-deoxy-7-phosphoheptulonate synthase: SN31241_17590, SN31241_24190, SN31241_37810.
(2) 2-Dehydro-3-deoxy-D-arabino-heptonate 7-phosphate => 3-Dehydroquinate. 2-Dehydro-3-deoxy-D-arabino-heptonate 7-phosphate <=> 3-Dehydroquinate + Orthophosphate (R03083, EC 4.2.3.4). Catalysed by 3-dehydroquinate synthase: SN31241_4010.
(3) 3-Dehydroquinate <=> 3-Dehydroshikimate. 3-Dehydroquinate <=> 3-Dehydroshikimate + H2O (R03084, EC 4.2.1.10). Catalysed by 3-dehydroquinate dehydratase I: SN31241_24310.
(4) 3-Dehydroshikimate <=> Shikimate. Shikimate + NADP+ <=> 3-Dehydroshikimate + NADPH + H+ (R02413, EC 1.1.1.25, 1.1.1.282). Catalysed by shikimate dehydrogenase: SN31241_180, SN31241_4870; quinate/shikimate dehydrogenase: SN31241_24320.
(5) Shikimate => Shikimate 3-phosphate. ATP + Shikimate <=> ADP + Shikimate 3-phosphate (R02412, EC 2.7.1.71). Catalysed by shikimate kinase: SN31241_13860, SN31241_4000.
(6) Shikimate 3-phosphate <=> 5-O-(1-Carboxyvinyl)-3-phosphoshikimate. Phosphoenolpyruvate + Shikimate 3-phosphate <=> Orthophosphate + 5-O-(1-Carboxyvinyl)-3-phosphoshikimate (R03460, EC 2.5.1.19). Catalysed by 3-phosphoshikimate 1-carboxyvinyltransferase: SN31241_19910.
(7) 5-O-(1-Carboxyvinyl)-3-phosphoshikimate => Chorismate. 5-O-(1-Carboxyvinyl)-3-phosphoshikimate <=> Chorismate + Orthophosphate (R01714, EC 4.2.3.5). Catalysed by chorismate synthase: SN31241_34920.

[Tryptophan biosynthesis, chorismate => tryptophan (module M00023, complete in this genome)]
(1) Chorismate => Anthranilate. Chorismate + Ammonia <=> Anthranilate + Pyruvate + H2O (R00985, EC 4.1.3.27). Catalysed by anthranilate synthase component I: SN31241_28060; anthranilate synthase/phosphoribosyltransferase: SN31241_28070. Alternatively: Chorismate + L-Glutamine <=> Anthranilate + Pyruvate + L-Glutamate (R00986, EC 4.1.3.27). Catalysed by anthranilate synthase component I: SN31241_28060; anthranilate synthase/phosphoribosyltransferase: SN31241_28070.
(2) Anthranilate <=> N-(5-Phospho-D-ribosyl)anthranilate. N-(5-Phospho-D-ribosyl)anthranilate + Diphosphate <=> Anthranilate + 5-Phospho-alpha-D-ribose 1-diphosphate (R01073, EC 2.4.2.18). Catalysed by anthranilate synthase/phosphoribosyltransferase: SN31241_28070.
(3) N-(5-Phospho-D-ribosyl)anthranilate <=> 1-(2-Carboxyphenylamino)-1-deoxy-D-ribulose 5-phosphate (R03509, EC 5.3.1.24). Catalysed by indole-3-glycerol phosphate synthase / phosphoribosylanthranilate isomerase: SN31241_28080.
(4) 1-(2-Carboxyphenylamino)-1-deoxy-D-ribulose 5-phosphate <=> Indoleglycerol phosphate. 1-(2-Carboxyphenylamino)-1-deoxy-D-ribulose 5-phosphate <=> Indoleglycerol phosphate + CO2 + H2O (R03508, EC 4.1.1.48). Catalysed by indole-3-glycerol phosphate synthase / phosphoribosylanthranilate isomerase: SN31241_28080.
(5) Indoleglycerol phosphate <=> L-Tryptophan. L-Serine + Indoleglycerol phosphate <=> L-Tryptophan + D-Glyceraldehyde 3-phosphate + H2O (R02722, EC 4.2.1.20). Catalysed by tryptophan synthase alpha chain: SN31241_28100; tryptophan synthase beta chain: SN31241_28090.

[Phenylalanine biosynthesis, chorismate => phenylpyruvate => phenylalanine (module M00024, complete in this genome)]
(1) Chorismate <=> Prephenate (R01715, EC 5.4.99.5). Catalysed by chorismate mutase: SN31241_23380; chorismate mutase / prephenate dehydratase: SN31241_37780; chorismate mutase / prephenate dehydrogenase: SN31241_37800.
(2) Prephenate => Phenylpyruvate. Prephenate <=> Phenylpyruvate + H2O + CO2 (R01373, EC 4.2.1.51). Catalysed by chorismate mutase / prephenate dehydratase: SN31241_37780.
(3) Phenylpyruvate <=> L-Phenylalanine. L-Phenylalanine + 2-Oxoglutarate <=> Phenylpyruvate + L-Glutamate (R00694, EC 2.6.1.1, 2.6.1.57, 2.6.1.9). Catalysed by aspartate aminotransferase: SN31241_20110; histidinol-phosphate aminotransferase: SN31241_31760; aromatic-amino-acid transaminase: SN31241_5660.

[Tyrosine biosynthesis, chorismate => HPP => tyrosine (module M00025, complete in this genome)]
(1) Chorismate <=> Prephenate. Reaction R01715 (SN31241_23380, SN31241_37780, SN31241_37800), as in step 1 of module M00024.
(2) Prephenate <=> 3-(4-Hydroxyphenyl)pyruvate. Prephenate + NAD+ <=> 3-(4-Hydroxyphenyl)pyruvate + CO2 + NADH + H+ (R01728, EC 1.3.1.12). Catalysed by chorismate mutase / prephenate dehydrogenase: SN31241_37800.
(3) 3-(4-Hydroxyphenyl)pyruvate <=> L-Tyrosine. L-Tyrosine + 2-Oxoglutarate <=> 3-(4-Hydroxyphenyl)pyruvate + L-Glutamate (R00734, EC 2.6.1.1, 2.6.1.57, 2.6.1.9). Catalysed by aspartate aminotransferase: SN31241_20110; histidinol-phosphate aminotransferase: SN31241_31760; aromatic-amino-acid transaminase: SN31241_5660.

[Further reactions]
Prephenate => L-Arogenate. Oxaloacetate + L-Arogenate <=> L-Aspartate + Prephenate (R01731, EC 2.6.1.57). Catalysed by aromatic-amino-acid transaminase: SN31241_5660.
L-Arogenate => L-Phenylalanine. L-Arogenate <=> L-Phenylalanine + H2O + CO2 (R00691, EC 4.2.1.51). Catalysed by chorismate mutase / prephenate dehydratase: SN31241_37780.
Shikimate <=> 3-Dehydroshikimate. Shikimate + NAD+ <=> 3-Dehydroshikimate + NADH + H+ (R06847, EC 1.1.1.282). Catalysed by quinate/shikimate dehydrogenase: SN31241_24320.
Indoleglycerol phosphate <=> Indole. Indoleglycerol phosphate <=> Indole + D-Glyceraldehyde 3-phosphate (R02340, EC 4.2.1.20). Catalysed by tryptophan synthase alpha chain: SN31241_28100; tryptophan synthase beta chain: SN31241_28090.
Indole => L-Tryptophan. L-Serine + Indole <=> L-Tryptophan + H2O (R00674, EC 4.2.1.20). Catalysed by tryptophan synthase alpha chain: SN31241_28100; tryptophan synthase beta chain: SN31241_28090.
Quinate <=> 3-Dehydroquinate. Quinate + NAD+ <=> 3-Dehydroquinate + NADH + H+ (R01872, EC 1.1.1.282). Catalysed by quinate/shikimate dehydrogenase: SN31241_24320.
Quinate <=> 3-Dehydroquinate. Quinate + NADP+ <=> 3-Dehydroquinate + NADPH + H+ (R06846, EC 1.1.1.282). Catalysed by quinate/shikimate dehydrogenase: SN31241_24320.

[Modules complete in this genome]
Shikimate pathway, phosphoenolpyruvate + erythrose-4P => chorismate (M00022)
Tryptophan biosynthesis, chorismate => tryptophan (M00023)
Phenylalanine biosynthesis, chorismate => phenylpyruvate => phenylalanine (M00024)
Tyrosine biosynthesis, chorismate => HPP => tyrosine (M00025)
